Arginine and proline metabolism in Clostridioides difficile M68
Subsystem of AGORA2 Clostridioides difficile M68, a genome-scale metabolic model of Clostridioides difficile M68, version 2.01. It holds 28 reactions and 58 genes.

1. 1-Pyrroline-4-hydroxy-2-carboxylate aminohydrolase (decyclizing) (1P4H2CBXLAH), EC 3.5.4.22
   1-Pyrroline-4-hydroxy-2-carboxylate + H2O + H+ <-> 2,5-Dioxopentanoate + Ammonium  (cytosol)
   Genes: CDM68_RS08915

2. 5-deoxyadenosine nuclosidase (5DOAN)
   5-Deoxyadenosine + H2O -> 5-deoxyribose + Adenine  (cytosol)

3. N-acetylornithine carbamoyltransferase (ACOCT), EC 2.1.3.9
   N(2)-acetyl-L-ornithine + Carbamoyl phosphate -> N-Acetyl-L-citrulline + phosphate  (cytosol)
   Genes: WP_003430704.1 or WP_003425838.1 or WP_003430702.1 or WP_003425835.1

4. acetylornithine transaminase (ACOTA), EC 2.6.1.11
   N(2)-acetyl-L-ornithine + 2-Oxoglutarate <-> 2-acetamido-5-oxopentanoate + L-glutamate  (cytosol)
   Genes: 699037.5.2162_7.peg

5. ornithine transacetylase (ORNTAC), EC 2.3.1.35
   N(2)-acetyl-L-ornithine + L-glutamate <-> N-acetyl-L-glutamate(2-) + Ornithine  (cytosol)
   Genes: 699037.5.3384_17.peg or 699037.5.370_17.peg

6. acetylglutamate kinase (ACGK), EC 2.7.2.8
   N-acetyl-L-glutamate(2-) + ATP -> N-acetyl-L-gamma-glutamyl phosphate(3-) + ADP  (cytosol)
   Genes: 699037.5.2161_19_1.peg

7. L-Arginine:glycine amidinotransferase (ARGAMDTR)
   4-Aminobutanoate + L-arginine <-> 4-Guanidinobutanoate + Ornithine  (cytosol)
   Genes: fsa or CDM68_RS15690 or CDM68_RS11945 or CDM68_RS10855

8. ornithine cyclodeaminase (ORNCD), EC 4.3.1.12
   Ornithine -> Ammonium + L-proline  (cytosol)
   Genes: 699037.5.612.peg

9. L-ProlineNADP+ 5-oxidoreductase (P5CRyr), EC 1.5.1.2
   NADP+ + L-proline <-> 1-Pyrroline-5-carboxylate + 2 H+ + NADPH  (cytosol)
   Genes: WP_003432380.1 or WP_003427433.1 or CDM68_RS07510 or CDM68_RS16985

10. Pyrroline-5-Carboxylate Reductase (P5CR), EC 1.5.1.2
   1-Pyrroline-5-carboxylate + 2 H+ + NADPH -> NADP+ + L-proline  (cytosol)

11. L-ProlineNAD+ 5-Oxidoreductase (PRO1x), EC 1.5.1.2, 1.5.99.8
   NAD+ + L-proline -> 1-Pyrroline-5-carboxylate + 2 H+ + NADH  (cytosol)
   Genes: WP_003432380.1 or WP_003427433.1 or CDM68_RS16985 or CDM68_RS07510

12. Proline Dehydrogenase (PROD2), EC 1.5.-.-, 1.5.99.8
   FAD + L-proline -> 1-Pyrroline-5-carboxylate + FADH2 + H+  (cytosol)

13. proline racemase (PROLR), EC 5.1.1.4
   L-proline <-> D-proline  (cytosol)
   Genes: KNZ77_RS16095 or CDM68_RS16750

14. 5-Aminopentanoate:lipoate oxidoreductase (cyclizing) (5APTLPO), EC 1.4.1.12, 1.21.4.1
   5-Aminopentanoate + Lipoate <-> dihydrolipoate + H+ + D-proline  (cytosol)
   Genes: (CDM68_RS16770 or CDM68_RS16775) or (CDM68_RS16765 or CDM68_RS16760 or CDM68_RS16785) or (CDM68_RS16765 or CDM68_RS16760 or CDM68_RS16785)

15. D-proline reductase (PRO_DR), EC 1.21.4.1
   H+ + NADH + D-proline -> 5-Aminopentanoate + NAD+  (cytosol)

16. Adenosylmethionine Decarboxylase (ADMDC), EC 4.1.1.50
   S-Adenosyl-L-methionine + H+ -> S-Adenosylmethioninamine + CO2  (cytosol)
   Genes: CDM68_RS04815

17. allophanate hydrolase (ALPHNH), EC 3.5.1.54
   Allophanate + H2O + 3 H+ -> 2 CO2 + 2 Ammonium  (cytosol)
   Genes: WP_003428137.1 or (CDM68_RS06940 and CDM68_RS06945)

18. arginine decarboxylase (ARGDC), EC 4.1.1.19
   L-arginine + H+ -> agmatinium(2+) + CO2  (cytosol)
   Genes: WP_004453555.1 or WP_003427634.1 or CDM68_RS04810

19. agmatinase (AGMT), EC 3.5.3.11
   agmatinium(2+) + H2O -> Putrescine + Urea  (cytosol)
   Genes: WP_004453551.1 or CDM68_RS04825

20. Spermidine:putrescine 4-aminobutyltransferase (PSCNABT)
   Putrescine + Spermidine <-> trimethylenediaminium + Homospermidine  (cytosol)
   Genes: WP_003428616.1

21. Creatinine iminohydrolase (CRTNIH)
   creatinine + H2O + H+ <-> N-Methylhydantoin + Ammonium  (cytosol)
   Genes: CDM68_RS08905

22. L-Erythro-4-Hydroxyglutamate:2-Oxoglutarate Aminotransferase (EHGLAT), EC 2.6.1.1
   2-Oxoglutarate + erythro-4-hydroxy-L-glutamate(1-) -> 4-hydroxy-2-oxoglutarate(2-) + L-glutamate  (cytosol)
   Genes: CDM68_RS19480 or CDM68_RS14565 or CDM68_RS11545 or CDM68_RS14590 or CDM68_RS05390 or WP_003429689.1 or WP_003431741.1 or CDM68_RS17795 or CDM68_RS12220 or WP_003430809.1 or CDM68_RS06685 or CDM68_RS11690 or CDM68_RS12770 or CDM68_RS07055 or CDM68_RS17430 or WP_003428206.1

23. gamma-glutamyl-gamma aminobutyric acid dehydrogenase (GGGABADr), EC 1.2.1.-
   gamma-glutamyl-gamma-butyraldehyde + H2O + NADP+ <-> gamma-glutamyl-gamma aminobutyric acid + 2 H+ + NADPH  (cytosol)
   Genes: WP_003428055.1 or CDM68_RS16685

24. Gamma-glutamyl-gamma aminobutyric acid dehydrogenase, NAD (GGGABARr), EC 1.2.1.-
   gamma-glutamyl-gamma-butyraldehyde + H2O + NAD+ <-> gamma-glutamyl-gamma aminobutyric acid + 2 H+ + NADH  (cytosol)
   Genes: CDM68_RS16685 or WP_003428055.1

25. Glutathionylspermidine amidase (GSPMDA), EC 3.5.1.78
   Glutathionylspermidine + H2O -> Reduced glutathione + Spermidine  (cytosol)
   Genes: CDM68_RS16445

26. Hydroxyproline dehydratase (HYPD)
   trans-4-hydroxy-L-proline -> 1-Pyrroline-5-carboxylate + H2O + H+  (cytosol)

27. methylthioadenosine nucleosidase (MTAN), EC 3.2.2.16
   5-Methylthioadenosine + H2O -> 5-Methylthio-D-ribose + Adenine  (cytosol)
   Genes: (CDM68_RS13425 or CDM68_RS13255 or CDM68_RS04575) and (CDM68_RS13255 or CDM68_RS13425 or CDM68_RS04575)

28. Proline dehydrogenase (trans-4-Hydroxy-L-proline) (PROD3), EC 1.5.99.8
   trans-4-hydroxy-L-proline + FAD <-> L-1-Pyrroline-3-hydroxy-5-carboxylate + FADH2 + H+  (cytosol)

Genes: CDM68_RS08915, CDM68_RS16770, CDM68_RS16775, CDM68_RS16765, CDM68_RS16760, CDM68_RS16785, 699037.5.2161_19_1.peg, WP_003430704.1, WP_003425838.1, WP_003430702.1, WP_003425835.1, 699037.5.2162_7.peg, CDM68_RS04815, WP_004453551.1, CDM68_RS04825, WP_003428137.1, CDM68_RS06940, CDM68_RS06945, fsa, CDM68_RS15690, CDM68_RS11945, CDM68_RS10855, WP_004453555.1, WP_003427634.1, CDM68_RS04810, CDM68_RS08905, CDM68_RS19480, CDM68_RS14565, CDM68_RS11545, CDM68_RS14590, CDM68_RS05390, WP_003429689.1, WP_003431741.1, CDM68_RS17795, CDM68_RS12220, WP_003430809.1, CDM68_RS06685, CDM68_RS11690, CDM68_RS12770, CDM68_RS07055, CDM68_RS17430, WP_003428206.1, WP_003428055.1, CDM68_RS16685, CDM68_RS16445, CDM68_RS13425, CDM68_RS13255, CDM68_RS04575, 699037.5.612.peg, 699037.5.3384_17.peg, 699037.5.370_17.peg, WP_003432380.1, WP_003427433.1, CDM68_RS07510, CDM68_RS16985, KNZ77_RS16095, CDM68_RS16750, WP_003428616.1